One subsystem of GCA_000165735.1 (dienerlab/2026_strain_course), a genome-scale metabolic model of an organism or community that the file does not name: 56 reactions and 7 genes.

1. Butyryl-[acyl-carrier protein]:malonyl-CoA C-acyltransferase(decarboxylating, oxoacyl- and enoyl-reducing), EC 2.3.1.85, 2.3.1.86
   H+ + NADH + But-2-enoyl-[acyl-carrier protein] => NAD + Butyryl-ACP  (cytosol)
   Genes: GL538208_1_295

2. butyryl-[acyl-carrier protein]:malonyl-[acyl-carrier-protein] C-acyltransferase (decarboxylating), EC 2.3.1.179, 2.3.1.41
   H+ + Butyryl-ACP + Malonyl-acyl-carrierprotein- => CO2 + 3-Oxohexanoyl-[acp] + ACP  (cytosol)
   Genes: GL538181_1_27 or GL538181_1_30 or GL538181_1_32 or GL538208_1_295

3. (3R)-3-Hydroxyhexanoyl-[acyl-carrier-protein]:NADP+ oxidoreductase, EC 1.1.1.100
   NADP + D-3-Hydroxyhexanoyl-[acp] <=> H+ + NADPH + 3-Oxohexanoyl-[acp]  (cytosol)
   Genes: GL538181_1_30 or GL538208_1_295

4. Dodecanoyl-[acyl-carrier protein]:malonyl-CoA C-acyltransferase(decarboxylating, oxoacyl- and enoyl-reducing), EC 2.3.1.85, 2.3.1.86
   H+ + NADH + (2E)-Dodecenoyl-[acp] => NAD + Dodecanoyl-ACP  (cytosol)
   Genes: GL538208_1_295

5. dodecanoyl-[acyl-carrier-protein]:malonyl-[acyl-carrier-protein] C-acyltransferase (decarboxylating), EC 2.3.1.179, 2.3.1.41
   H+ + Dodecanoyl-ACP + Malonyl-acyl-carrierprotein- => CO2 + 3-oxotetradecanoyl-acp + ACP  (cytosol)
   Genes: GL538181_1_27 or GL538181_1_30 or GL538181_1_32 or GL538208_1_295

6. (3R)-3-Hydroxytetradecanoyl-[acyl-carrier-protein]:NADP+ oxidoreductase, EC 1.1.1.100
   NADP + HMA <=> H+ + NADPH + 3-oxotetradecanoyl-acp  (cytosol)
   Genes: GL538181_1_30 or GL538208_1_295

7. Dodecanoyl-[acyl-carrier-protein] hydrolase, EC 3.1.2.21
   H2O + Dodecanoyl-ACP => H+ + ACP + ddca  (cytosol)
   Genes: GL538177_1_77 or GL538208_1_280 or GL538208_1_95

8. (3R)-3-Hydroxybutanoyl-[acyl-carrier-protein] hydro-lyase, EC 2.3.1.85, 2.3.1.86
   D-3-Hydroxyhexanoyl-[acp] <=> H2O + (2E)-Hexenoyl-[acp]  (cytosol)
   Genes: GL538181_1_30 or GL538208_1_295

9. Hexanoyl-[acyl-carrier protein]:malonyl-CoA C-acyltransferase(decarboxylating, oxoacyl- and enoyl-reducing), EC 2.3.1.85, 2.3.1.86
   H+ + NADH + (2E)-Hexenoyl-[acp] => NAD + Hexanoyl-ACP  (cytosol)
   Genes: GL538208_1_295

10. hexanoyl-[acyl-carrier protein]:malonyl-[acyl-carrier-protein] C-acyltransferase (decarboxylating), EC 2.3.1.179, 2.3.1.41
   H+ + Hexanoyl-ACP + Malonyl-acyl-carrierprotein- => CO2 + 3-oxooctanoyl-acp + ACP  (cytosol)
   Genes: GL538181_1_27 or GL538181_1_30 or GL538181_1_32 or GL538208_1_295

11. (3R)-3-Hydroxyoctanoyl-[acyl-carrier-protein]:NADP+ oxidoreductase, EC 1.1.1.100
   NADP + (R)-3-Hydroxyoctanoyl-[acyl-carrier protein] <=> H+ + NADPH + 3-oxooctanoyl-acp  (cytosol)
   Genes: GL538181_1_30 or GL538208_1_295

12. (3R)-3-Hydroxypalmitoyl-[acyl-carrier-protein] hydro-lyase, EC 2.3.1.85, 2.3.1.86
   R-3-hydroxypalmitoyl-acyl-carrierprotein- <=> H2O + (2E)-Hexadecenoyl-[acp]  (cytosol)
   Genes: GL538181_1_30 or GL538208_1_295

13. Hexadecanoyl-[acyl-carrier protein]:malonyl-CoA C-acyltransferase(decarboxylating, oxoacyl- and enoyl-reducing), EC 2.3.1.85, 2.3.1.86
   H+ + NADH + (2E)-Hexadecenoyl-[acp] => NAD + hexadecanoyl-acp  (cytosol)
   Genes: GL538208_1_295

14. (3R)-3-Hydroxybutanoyl-[acyl-carrier-protein] hydro-lyase, EC 2.3.1.85, 2.3.1.86
   (R)-3-Hydroxyoctanoyl-[acyl-carrier protein] => H2O + (2E)-Octenoyl-[acp]  (cytosol)
   Genes: GL538181_1_30 or GL538208_1_295

15. Octanoyl-[acyl-carrier protein]:malonyl-CoA C-acyltransferase(decarboxylating, oxoacyl- and enoyl-reducing), EC 2.3.1.85, 2.3.1.86
   H+ + NADH + (2E)-Octenoyl-[acp] => NAD + Octanoyl-ACP  (cytosol)
   Genes: GL538208_1_295

16. Octanoyl-[acyl-carrier protein]:malonyl-[acyl-carrier-protein] C-acyltransferase (decarboxylating), EC 2.3.1.179, 2.3.1.41
   H+ + Octanoyl-ACP + Malonyl-acyl-carrierprotein- => CO2 + 3-oxodecanoyl-acp + ACP  (cytosol)
   Genes: GL538181_1_27 or GL538181_1_30 or GL538181_1_32 or GL538208_1_295

17. (3R)-3-Hydroxydecanoyl-[acyl-carrier-protein]:NADP+ oxidoreductase, EC 1.1.1.100
   H+ + NADPH + 3-oxodecanoyl-acp => NADP + (R)-3-Hydroxydecanoyl-[acyl-carrier protein]  (cytosol)
   Genes: GL538181_1_30 or GL538208_1_295

18. (3R)-3-Hydroxybutanoyl-[acyl-carrier-protein] hydro-lyase, EC 2.3.1.85, 2.3.1.86
   (R)-3-Hydroxydecanoyl-[acyl-carrier protein] <=> H2O + (2E)-Decenoyl-[acp]  (cytosol)
   Genes: GL538181_1_30 or GL538208_1_295

19. Decanoyl-[acyl-carrier protein]:malonyl-CoA C-acyltransferase(decarboxylating, oxoacyl- and enoyl-reducing), EC 2.3.1.85, 2.3.1.86
   H+ + NADH + (2E)-Decenoyl-[acp] => NAD + Decanoyl-ACP  (cytosol)
   Genes: GL538208_1_295

20. Decanoyl-[acyl-carrier protein]:malonyl-[acyl-carrier-protein] C-acyltransferase (decarboxylating), EC 2.3.1.179, 2.3.1.41
   H+ + Decanoyl-ACP + Malonyl-acyl-carrierprotein- => CO2 + 3-oxododecanoyl-acp + ACP  (cytosol)
   Genes: GL538181_1_27 or GL538181_1_30 or GL538181_1_32 or GL538208_1_295

21. (3R)-3-Hydroxydodecanoyl-[acyl-carrier-protein]:NADP+ oxidoreductase, EC 1.1.1.100
   NADP + D-3-Hydroxydodecanoyl-[acp] <=> H+ + NADPH + 3-oxododecanoyl-acp  (cytosol)
   Genes: GL538181_1_30 or GL538208_1_295

22. fatty-acyl-ACP hydrolase, EC 3.1.2.14
   H2O + Decanoyl-ACP => H+ + ACP + Decanoate  (cytosol)

23. fatty-acyl-ACP hydrolase, EC 3.1.2.14
   H2O + Octanoyl-ACP => H+ + ACP + octanoate  (cytosol)

24. (3R)-3-Hydroxypalmitoyl-[acyl-carrier-protein] hydro-lyase, EC 2.3.1.85, 2.3.1.86
   HMA <=> H2O + (2E)-Tetradecenoyl-[acp]  (cytosol)
   Genes: GL538181_1_30 or GL538208_1_295

25. Tetradecanoyl-[acyl-carrier protein]:malonyl-CoA C-acyltransferase(decarboxylating, oxoacyl- and enoyl-reducing), EC 2.3.1.85, 2.3.1.86
   H+ + NADH + (2E)-Tetradecenoyl-[acp] => NAD + Myristoyl-ACP  (cytosol)
   Genes: GL538208_1_295

26. Tetradecanoyl-[acyl-carrier protein]:malonyl-[acyl-carrier-protein] C-acyltransferase (decarboxylating), EC 2.3.1.179, 2.3.1.41
   H+ + Myristoyl-ACP + Malonyl-acyl-carrierprotein- => CO2 + 3-oxohexadecanoyl-acp + ACP  (cytosol)
   Genes: GL538181_1_27 or GL538181_1_30 or GL538181_1_32 or GL538208_1_295

27. (3R)-3-Hydroxypalmitoyl-[acyl-carrier-protein]:NADP+ oxidoreductase, EC 1.1.1.100
   NADP + R-3-hydroxypalmitoyl-acyl-carrierprotein- <=> H+ + NADPH + 3-oxohexadecanoyl-acp  (cytosol)
   Genes: GL538181_1_30 or GL538208_1_295

28. fatty-acyl-ACP hydrolase, EC 3.1.2.14
   H2O + Myristoyl-ACP => H+ + ACP + Myristic acid  (cytosol)

29. (3R)-3-Hydroxybutanoyl-[acyl-carrier protein]:NADP+ oxidoreductase, EC 1.1.1.100
   NADP + (R)-3-Hydroxybutanoyl-[acyl-carrier protein] <=> H+ + NADPH + Acetoacetyl-ACP  (cytosol)
   Genes: GL538181_1_30 or GL538208_1_295

30. Acyl-[acyl-carrier-protein]:malonyl-[acyl-carrier-protein] C-acyltransferase (decarboxylating), EC 2.3.1.179, 2.3.1.41
   H+ + Malonyl-acyl-carrierprotein- + Acetyl-ACP => CO2 + Acetoacetyl-ACP + ACP  (cytosol)
   Genes: GL538181_1_27 or GL538181_1_30 or GL538181_1_32 or GL538208_1_295

31. 4-methyl-3-oxo-hexanoyl-ACP:NADP+ oxidoreductase, EC 1.1.1.100
   H+ + NADPH + 4-methyl-3-oxo-hexanoyl-ACP <=> NADP + 4-methyl-3-hydroxy-hexanoyl-ACP  (cytosol)
   Genes: GL538181_1_30

32. 6-methyl-3-oxo-octanoyl-ACP:NADP+ oxidoreductase, EC 1.1.1.100
   H+ + NADPH + 6-methyl-3-oxo-octanoyl-ACP <=> NADP + 6-methyl-3-hydroxy-octanoyl-ACP  (cytosol)
   Genes: GL538181_1_30

33. 8-methyl-3-oxo-decanoyl-ACP:NADP+ oxidoreductase, EC 1.1.1.100
   H+ + NADPH + 8-methyl-3-oxo-decanoyl-ACP <=> NADP + 8-methyl-3-hydroxy-decanoyl-ACP  (cytosol)
   Genes: GL538181_1_30

34. 10-methyl-3-oxo-dodecanoyl-ACP:NADP+ oxidoreductase, EC 1.1.1.100
   H+ + NADPH + 10-methyl-3-oxo-dodecanoyl-ACP <=> NADP + 10-methyl-3-hydroxy-dodecanoyl-ACP  (cytosol)
   Genes: GL538181_1_30

35. 12-methyl-3-oxo-tetra-decanoyl-ACP:NADP+ oxidoreductase, EC 1.1.1.100
   H+ + NADPH + 12-methyl-3-oxo-tetra-decanoyl-ACP <=> NADP + 12-methyl-3-hydroxy-tetra-decanoyl-ACP  (cytosol)
   Genes: GL538181_1_30

36. 14-methyl-3-oxo-hexa-decanoyl-ACP:NADP+ oxidoreductase, EC 1.1.1.100
   H+ + NADPH + 14-methyl-3-oxo-hexa-decanoyl-ACP <=> NADP + 14-methyl-3-hydroxy-hexa-decanoyl-ACP  (cytosol)
   Genes: GL538181_1_30

37. 5-methyl-3-oxo-hexanoyl-ACP:NADP+ oxidoreductase, EC 1.1.1.100
   H+ + NADPH + 5-methyl-3-oxo-hexanoyl-ACP <=> NADP + 5-methyl-3-hydroxy-hexanoyl-ACP  (cytosol)
   Genes: GL538181_1_30

38. 7-methyl-3-oxo-octanoyl-ACP:NADP+ oxidoreductase, EC 1.1.1.100
   H+ + NADPH + 7-methyl-3-oxo-octanoyl-ACP <=> NADP + 7-methyl-3-hydroxy-octanoyl-ACP  (cytosol)
   Genes: GL538181_1_30

39. 9-methyl-3-oxo-decanoyl-ACP:NADP+ oxidoreductase, EC 1.1.1.100
   H+ + NADPH + 9-methyl-3-oxo-decanoyl-ACP <=> NADP + 9-methyl-3-hydroxy-decanoyl-ACP  (cytosol)
   Genes: GL538181_1_30

40. 11-methyl-3-oxo-dodecanoyl-ACP:NADP+ oxidoreductase, EC 1.1.1.100
   H+ + NADPH + 11-methyl-3-oxo-dodecanoyl-ACP <=> NADP + 11-methyl-3-hydroxy-dodecanoyl-ACP  (cytosol)
   Genes: GL538181_1_30

41. 13-methyl-3-oxo-tetra-decanoyl-ACP:NADP+ oxidoreductase, EC 1.1.1.100
   H+ + NADPH + 13-methyl-3-oxo-tetra-decanoyl-ACP <=> NADP + 13-methyl-3-hydroxy-tetra-decanoyl-ACP  (cytosol)
   Genes: GL538181_1_30

42. 15-methyl-3-oxo-hexa-decanoyl-ACP:NADP+ oxidoreductase, EC 1.1.1.100
   H+ + NADPH + 15-methyl-3-oxo-hexa-decanoyl-ACP <=> NADP + 15-methyl-3-hydroxy-hexa-decanoyl-ACP  (cytosol)
   Genes: GL538181_1_30

43. 4-methyl-3-oxo-pentanoyl-ACP:NADP+ oxidoreductase, EC 1.1.1.100
   H+ + NADPH + 4-methyl-3-oxo-pentanoyl-ACP <=> NADP + 4-methyl-3-hydroxy-pentanoyl-ACP  (cytosol)
   Genes: GL538181_1_30

44. 6-methyl-3-oxo-heptanoyl-ACP:NADP+ oxidoreductase, EC 1.1.1.100
   H+ + NADPH + 6-methyl-3-oxo-heptanoyl-ACP <=> NADP + 6-methyl-3-hydroxy-heptanoyl-ACP  (cytosol)
   Genes: GL538181_1_30

45. 8-methyl-3-oxo-nonanoyl-ACP:NADP+ oxidoreductase, EC 1.1.1.100
   H+ + NADPH + 8-methyl-3-oxo-nonanoyl-ACP <=> NADP + 8-methyl-3-hydroxy-nonanoyl-ACP  (cytosol)
   Genes: GL538181_1_30

46. 10-methyl-3-oxo-undecanoyl-ACP:NADP+ oxidoreductase, EC 1.1.1.100
   H+ + NADPH + 10-methyl-3-oxo-undecanoyl-ACP <=> NADP + 10-methyl-3-hydroxy-undecanoyl-ACP  (cytosol)
   Genes: GL538181_1_30

47. 12-methyl-3-oxo-tridecanoyl-ACP:NADP+ oxidoreductase, EC 1.1.1.100
   H+ + NADPH + 12-methyl-3-oxo-tridecanoyl-ACP <=> NADP + 12-methyl-3-hydroxy-tridecanoyl-ACP  (cytosol)
   Genes: GL538181_1_30

48. 14-methyl-3-oxo-pentadecanoyl-ACP:NADP+ oxidoreductase, EC 1.1.1.100
   H+ + NADPH + 14-methyl-3-oxo-pentadecanoyl-ACP <=> NADP + 14-methyl-3-hydroxy-pentadecanoyl-ACP  (cytosol)
   Genes: GL538181_1_30

49. 3-Hydroxyoctodecanoyl-ACP:NADP+ oxidoreductase, EC 1.1.1.100
   H+ + NADPH + 3-Oxooctodecanoyl-ACP <=> NADP + 3-Hydroxyoctodecanoyl-ACP  (cytosol)
   Genes: GL538181_1_30

50. 3-oxoacyl-[acyl-carrier-protein] reductase (n-C12:1), EC 1.1.1.100
   H+ + NADPH + 3-oxo-cis-dodec-5-enoyl-[acyl-carrier protein] <=> NADP + (R)-3-hydroxy-cis-dodec-5-enoyl-[acyl-carrier protein]  (cytosol)
   Genes: GL538181_1_30

51. 3-oxoacyl-[acyl-carrier-protein] reductase (n-C14:1), EC 1.1.1.100
   H+ + NADPH + 3-oxo-cis-myristol-7-eoyl-[acyl-carrier protein] <=> NADP + (R)-3-hydroxy-cis-myristol-7-eoyl-[acyl-carrier protein]  (cytosol)
   Genes: GL538181_1_30

52. 3-oxoacyl-[acyl-carrier-protein] reductase (n-C16:1), EC 1.1.1.100
   H+ + NADPH + 3-oxo-cis-palm-9-eoyl-[acyl-carrier protein] <=> NADP + (R)-3-hydroxy-cis-palm-9-eoyl-[acyl-carrier protein]  (cytosol)
   Genes: GL538181_1_30

53. 3-oxoacyl-[acyl-carrier-protein] reductase (n-C18:0), EC 1.1.1.100
   H+ + NADPH + 3-Oxooctadecanoyl-[acyl-carrier protein] <=> NADP + R-3-Hydroxyoctadecanoyl-acyl-carrierprotein-  (cytosol)
   Genes: GL538181_1_30

54. 3-oxoacyl-[acyl-carrier-protein] reductase (n-C18:1), EC 1.1.1.100
   H+ + NADPH + 3-oxo-cis-vacc-11-enoyl-[acyl-carrier protein] <=> NADP + (R)-3-hydroxy-cis-vacc-11-enoyl-[acyl-carrier protein]  (cytosol)
   Genes: GL538181_1_30

55. fatty-acyl-ACP hydrolase, EC 3.1.2.14
   H2O + Octadecanoyl-ACP => H+ + ACP + ocdca  (cytosol)

56. RXN-9548, EC 3.1.2.14
   H2O + Stearoyl-[acyl-carrier protein] => H+ + ACP + ocdca  (cytosol)

Subsystem: cis-vaccenate biosynthesis